Glycolysis/gluconeogenesis in Campylobacter rectus RM3267
Subsystem of AGORA 1.03 Campylobacter rectus RM3267, a genome-scale metabolic model of Campylobacter rectus RM3267. It holds 14 reactions and 13 genes.

1. Enolase, EC 4.2.1.11
   D-Glycerate 2-phosphate ⇌ H2O + Phosphoenolpyruvate  (cytosol)
   Genes: 553218.4.peg.1686

2. Pyruvate Kinase, EC 2.7.1.40
   ADP + H+ + Phosphoenolpyruvate → ATP + pyruvate  (cytosol)
   Genes: g.2258.peg.1222

3. Fructose-Bisphosphate Aldolase, EC 4.1.2.13
   D-Fructose 1,6-bisphosphate ⇌ Dihydroxyacetone phosphate + Glyceraldehyde 3-phosphate  (cytosol)
   Genes: 553218.4.peg.1350

4. Triose-Phosphate Isomerase, EC 5.3.1.1
   Dihydroxyacetone phosphate ⇌ Glyceraldehyde 3-phosphate  (cytosol)
   Genes: 553218.4.peg.658

5. Glyceraldehyde-3-Phosphate Dehydrogenase, EC 1.2.1.12, 1.2.1.59
   Glyceraldehyde 3-phosphate + NAD+ + phosphate ⇌ 3-Phospho-D-glyceroyl phosphate + H+ + NADH  (cytosol)
   Genes: 553218.4.peg.656

6. Diphosphoglyceromutase, EC 5.4.2.4
   3-Phospho-D-glyceroyl phosphate ⇌ 2,3-bisphosphonato-D-glycerate(5-) + H+  (cytosol)
   Genes: g.2258.peg.2148 or g.2258.peg.1562

7. Phosphoglycerate Kinase, EC 2.7.2.3
   3-Phospho-D-glycerate + ATP ⇌ 3-Phospho-D-glyceroyl phosphate + ADP  (cytosol)
   Genes: 553218.4.peg.657

8. Fructose-Bisphosphatase, EC 3.1.3.11
   D-Fructose 1,6-bisphosphate + H2O → D-Fructose 6-phosphate + phosphate  (cytosol)
   Genes: 553218.4.peg.1528

9. beta-D-Glucose 6-phosphate ketol-isomerase, EC 5.3.1.9
   beta-D-glucose 6-phosphate ⇌ D-Fructose 6-phosphate  (cytosol)
   Genes: g.2258.peg.51

10. Glucose-6-Phosphate Isomerase, EC 5.3.1.9
   D-Glucose 6-phosphate ⇌ D-Fructose 6-phosphate  (cytosol)
   Genes: 553218.4.peg.1031

11. Phosphoenolpyruvate Carboxykinase (GTP)
   GTP + Oxaloacetate → CO2 + GDP + Phosphoenolpyruvate  (cytosol)
   Genes: g.2258.peg.280

12. Phosphoglycerate Mutase, EC 5.4.2.1, 5.4.2.11, 5.4.2.12
   D-Glycerate 2-phosphate ⇌ 3-Phospho-D-glycerate  (cytosol)
   Genes: 553218.4.peg.2013

13. Phosphoglucomutase, EC 5.4.2.2, 5.4.2.5, 5.4.2.8
   D-Glucose 1-phosphate ⇌ D-Glucose 6-phosphate  (cytosol)
   Genes: g.2258.peg.1562

14. alpha-D-Glucose 6-phosphate ketol-isomerase, EC 5.1.3.15, 5.3.1.9
   D-Glucose 6-phosphate ⇌ beta-D-glucose 6-phosphate  (cytosol)
   Genes: g.2258.peg.51

Genes: g.2258.peg.2148, g.2258.peg.1562, 553218.4.peg.1686, 553218.4.peg.1350, 553218.4.peg.1528, g.2258.peg.51, 553218.4.peg.656, g.2258.peg.280, 553218.4.peg.1031, 553218.4.peg.657, 553218.4.peg.2013, g.2258.peg.1222, 553218.4.peg.658